Fatty Acid Metabolism in an organism or community that the file does not name
Subsystem of 31800 (SBRG/Pseudomonas_putida_GEMs), a genome-scale metabolic model of an organism or community that the file does not name. It holds 140 reactions and 19 genes.
The model file names no subsystems; reactions are grouped by the subsystem or pathway that their identifiers have in BiGG, VMH, KEGG or MetaCyc, so a group may be only a fragment of its pathway.

- FAD + Octadecenoyl-CoA (n-C18:1CoA) <=> FADH2 + Trans cis octadeca 2 9 dienoyl CoA in the cytosol. acyl CoA dehydrogenase acyl CoA dehydrogenase oleicyl CoA C181d9 (EC 1.3.99.2), encoded by PP_1893.
- S 3 hydroxy 9Z octadecenyl CoA <=> H2O + Trans cis octadeca 2 9 dienoyl CoA in the cytosol. 3 hydroxyacyl CoA dehydratase 3 hydroxy 9Z octadecenyl CoA (EC 4.2.1.17), encoded by PP_2136 or PP_2217.
- 3 hydroxy 11Z octadecenyl CoA <=> H2O + Trans cis octadeca 2 11 dienoyl CoA in the cytosol. 3 hydroxyacyl CoA dehydratase 3 hydroxy 11Z octadecenyl CoA (EC 4.2.1.17), encoded by PP_2136 or PP_2217.
- FAD + Vaccenyl coenzyme A <=> FADH2 + Trans cis octadeca 2 11 dienoyl CoA in the cytosol. acyl CoA dehydrogenase vaccenyl CoA (EC 1.3.99.2), encoded by PP_1893.
- S 3 hydroxy 9Z hexadecenyl CoA <=> H2O + (E)-hexadec-2-enoyl-CoA in the cytosol. 3 hydroxyacyl CoA dehydratase 3 hydroxy 9Z hexadecenyl CoA (EC 4.2.1.17), encoded by PP_2136 or PP_2217.
- FAD + Hexadecenoyl-CoA (n-C16:1CoA) <=> FADH2 + (E)-hexadec-2-enoyl-CoA in the cytosol. acyl CoA dehydrogenase cis hexadec 9 enoyl CoA (EC 1.3.99.2), encoded by PP_1893.
- S 3 hydroxy 7Z tetradecenyl CoA <=> H2O + Trans cis tetradeca 2 7 dienoyl CoA in the cytosol. 3 hydroxyacyl CoA dehydratase 3 hydroxy 7Z tetradecenyl CoA (EC 4.2.1.17), encoded by PP_2136 or PP_2217.
- FAD + Tetradecenoyl-CoA (n-C14:1CoA) <=> FADH2 + Trans cis tetradeca 2 7 dienoyl CoA in the cytosol. acyl CoA dehydrogenase cis tetradec 7 enoyl CoA (EC 1.3.99.2), encoded by PP_1893.
- S 3 hydroxy 5Z dodedecenyl CoA <=> Trans cis dodedeca 2 5 dienoyl CoA + H2O in the cytosol. 3 hydroxyacyl CoA dehydratase 3 hydroxy 5Z dodedecenyl CoA (EC 4.2.1.17), encoded by PP_2136 or PP_2217.
- Cis dodedec 5 enoyl CoA + FAD <=> Trans cis dodedeca 2 5 dienoyl CoA + FADH2 in the cytosol. acyl CoA dehydrogenase cis dodedec 5 enoyl CoA C121d5 (EC 1.3.99.2), encoded by PP_1893.
- S 3 hydroxy 7Z hexadecenyl CoA <=> H2O + Trans cis hexadeca 2 7 dienoyl CoA in the cytosol. 3 hydroxyacyl CoA dehydratase 3 hydroxy 7Z hexadecenyl CoA (EC 4.2.1.17), encoded by PP_2136 or PP_2217.
- FAD + Cis hexadec 7 enoyl CoA <=> FADH2 + Trans cis hexadeca 2 7 dienoyl CoA in the cytosol. acyl CoA dehydrogenase cis hexadec 7 enoyl CoA (EC 1.3.99.2), encoded by PP_1893.
- 3-hydroxy-(5Z)-dodecenoyl-CoA <=> H2O + Trans cis tetradeca 2 5 dienoyl CoA in the cytosol. 3 hydroxyacyl CoA dehydratase 3 hydroxy 5Z tetradecenyl CoA (EC 4.2.1.17), encoded by PP_2136 or PP_2217.
- FAD + Cis tetradec 5 enoyl CoATetradecenoyl CoA n C141d5CoA <=> FADH2 + Trans cis tetradeca 2 5 dienoyl CoA in the cytosol. acyl CoA dehydrogenase cis tetradec 5 enoyl CoA (EC 1.3.99.2), encoded by PP_1893.
- S 3 hydroxy 6Z octadecenyl CoA <=> H2O + Trans cis octadeca 2 6 dienoyl CoA in the cytosol. 3 hydroxyacyl CoA dehydratase 3 hydroxy 6Z octadecenyl CoA (EC 4.2.1.17), encoded by PP_2136 or PP_2217.
- FAD + Petroselenic coenzyme A <=> FADH2 + Trans cis octadeca 2 6 dienoyl CoA in the cytosol. acyl CoA dehydrogenase petroselenyl CoA (EC 1.3.99.2), encoded by PP_1893.
- S 3 hydroxy 4Z hexadecenyl CoA <=> H2O + Trans cis hexadeca 2 4 dienoyl CoA in the cytosol. 3 hydroxyacyl CoA dehydratase 3 hydroxy 4Z hexadecenyl CoA (EC 4.2.1.17), encoded by PP_2136 or PP_2217.
- FAD + Cis hexadec 4 enoyl CoA <=> FADH2 + Trans cis hexadeca 2 4 dienoyl CoA in the cytosol. acyl CoA dehydrogenase cis hexadec 4 enoyl CoA (EC 1.3.99.2), encoded by PP_1893.
- S 3 hydroxy 9Z 12Z octadecedienyl CoA <=> H2O + Trans cis cis octadeca 2 9 12 trienoyl CoA in the cytosol. 3 hydroxyacyl CoA dehydratase 3 hydroxy 9Z 12Z octadec dienyl CoA (EC 4.2.1.17), encoded by PP_2136 or PP_2217.
- FAD + Linoleic coenzyme A <=> FADH2 + Trans cis cis octadeca 2 9 12 trienoyl CoA in the cytosol. acyl CoA dehydrogenase linoleic coenzyme A (EC 1.3.99.2), encoded by PP_1893.
- 3-hydroxy-(7Z,10Z)-hexadecadienoyl-CoA <=> H2O + Trans cis cis hexadeca 2 7 10 trienoyl CoA in the cytosol. 3 hydroxyacyl CoA dehydratase 3 hydroxy 7Z 10Z hexadec dienyl CoA (EC 4.2.1.17), encoded by PP_2136 or PP_2217.
- FAD + Cis cis hexadec 7 10 dienoyl CoA <=> FADH2 + Trans cis cis hexadeca 2 7 10 trienoyl CoA in the cytosol. acyl CoA dehydrogenase cis cis hexadec 7 10 dienoyl CoA (EC 1.3.99.2), encoded by PP_1893.
- S 3 hydroxy 5Z 8Z tetradecedienyl CoA <=> H2O + Trans cis cis tetradec 2 5 8 trienoyl CoA in the cytosol. 3 hydroxyacyl CoA dehydratase 3 hydroxy 5Z 8Z tetradec dienyl CoA (EC 4.2.1.17), encoded by PP_2136 or PP_2217.
- FAD + Cis cis tetradec 5 8 dienoyl CoA <=> FADH2 + Trans cis cis tetradec 2 5 8 trienoyl CoA in the cytosol. acyl CoA dehydrogenase cis cis tetradec 5 8 dienoyl CoA (EC 1.3.99.2), encoded by PP_1893.
- S 3 hydroxy 6Z dodedecenyl CoA <=> Trans cis dodedec 2 6 dienoyl CoA + H2O in the cytosol. 3 hydroxyacyl CoA dehydratase 3 hydroxy 6Z dodedecenyl CoA (EC 4.2.1.17), encoded by PP_2136 or PP_2217.
- 3 Hydroxy 4Z decenoyl CoA <=> 2 trans 4 cis decadienoyl CoA + H2O in the cytosol. 3 hydroxyacyl CoA dehydratase 3 hydroxy 4Z decenyl CoA (EC 4.2.1.17), encoded by PP_2136 or PP_2217.
- 2 trans 4 cis decadienoyl CoA + H+ + NADPH => Trans-Dec-2-enoyl-CoA + NADP+ in the cytosol. 2 4 dienoyl CoA reductase (EC 1.3.1.34), encoded by PP_2008.
- 4 cis decenoyl CoA + FAD <=> 2 trans 4 cis decadienoyl CoA + FADH2 in the cytosol. acyl CoA dehydrogenase 4 cis decenoyl CoA (EC 1.3.99.2), encoded by PP_1893.
- ATP + CoA + Dodecanoate (n-C12:0) => AMP + Dodecanoyl-CoA (n-C12:0CoA) + Diphosphate in the cytosol. fatty acid CoA ligase dodecanoate (EC 6.2.1.3), encoded by PP_4549 or PP_4550.
- ATP + CoA + Tetradecenoate (n-C14:1) => AMP + Diphosphate + Tetradecenoyl-CoA (n-C14:1CoA) in the cytosol. fatty acid CoA ligase tetradecenoate (EC 6.2.1.3), encoded by PP_4549 or PP_4550 or 31800_02050 or 31800_02097 or 31800_02128 or 31800_02597 or 31800_02858 or 31800_03551.
- ATP [cytosol] + CoA [cytosol] + H+ [compartment p] + Vaccenic acid [compartment p] => AMP [cytosol] + H+ [cytosol] + Diphosphate [cytosol] + Vaccenyl coenzyme A [cytosol]. fatty acid CoA ligase octadecenoate transport via vectoral Co A coupling (EC 6.2.1.3), encoded by PP_4549 or PP_4550 or PP_2213.
- H2O + Vaccenyl coenzyme A => CoA + H+ + Vaccenic acid in the cytosol. fatty acid CoA thioesterase vaccenic acic, encoded by PP_4762.
- ATP [cytosol] + CoA [cytosol] + H+ [compartment p] + Petroselaidic acid [compartment p] => AMP [cytosol] + H+ [cytosol] + Diphosphate [cytosol] + Petroselenic coenzyme A [cytosol]. fatty acid CoA ligase petroselenic acid transport via vectoral Co A coupling (EC 6.2.1.3), encoded by PP_4549 or PP_4550 or PP_2213.
- ATP [cytosol] + CoA [cytosol] + H+ [compartment p] + Linoleic acid (all cis C18:2) n-6 [compartment p] => AMP [cytosol] + H+ [cytosol] + Linoleic coenzyme A [cytosol] + Diphosphate [cytosol]. fatty acid CoA ligase linoleic acid transport via vectoral Co A coupling (EC 6.2.1.3), encoded by PP_4549 or PP_4550 or PP_2213.
- H2O + Linoleic coenzyme A => CoA + H+ + Linoleic acid (all cis C18:2) n-6 in the cytosol. fatty acid CoA thioesterase linoleic acid (EC 3.1.2, 3.1.2.2), encoded by PP_4762.
- ATP + CoA + Hexanoate (n-C6:0) => AMP + Hexanoyl-CoA (n-C6:0CoA) + Diphosphate in the cytosol. fatty acid CoA ligase hexanoate (EC 6.2.1.3), encoded by PP_4549 or PP_4550.
- ATP [cytosol] + CoA [cytosol] + H+ [compartment p] + Heptanoate [compartment p] => AMP [cytosol] + H+ [cytosol] + Heptanoyl-COA [cytosol] + Diphosphate [cytosol]. fatty acid CoA ligase heptanoate transport via vectoral Co A coupling (EC 6.2.1.3), encoded by PP_2213 or PP_4549 or PP_4550.
- FAD + Heptanoyl-COA <=> FADH2 + Hep 2 enoyl CoA in the cytosol. acyl CoA dehydrogenase heptanoyl CoA (EC 1.3.99.2), encoded by PP_1893.
- H2O + Hep 2 enoyl CoA <=> 3 Hydroxyheptanoyl CoA in the cytosol. 3 hydroxyacyl CoA dehydratase 3 hydroxyheptanoyl CoA (EC 4.2.1.17), encoded by PP_2136 or PP_2217.
- 3 Hydroxyheptanoyl CoA + NAD+ => 3 oxoheptanoyl CoA + H+ + NADH in the cytosol. 3 hydroxyacyl CoA dehydrogenase 3 oxoheptaryl CoA (EC 1.1.1.35), encoded by PP_2136 or PP_2214.
- 3 oxoheptanoyl CoA + CoA => Acetyl-CoA + Pentanoyl-CoA in the cytosol. acetyl CoA C acyltransferase 3 oxoheptaryl CoA (EC 2.3.1.16), encoded by PP_2137 or PP_2215.
- H2O + Pentanoyl-CoA => CoA + H+ + Pentanoate in the cytosol. fatty acid CoA thioesterase pentanoate, encoded by PP_4762.
- ATP + CoA + Pentanoate => AMP + Diphosphate + Pentanoyl-CoA in the cytosol. fatty acid CoA ligase pentanoate (EC 6.2.1.3), encoded by PP_4549 or PP_4550.
- H2O + Heptanoyl-COA => CoA + H+ + Heptanoate in the cytosol. fatty acid CoA thioesterase heptanoate, encoded by PP_4762.
- ATP + CoA + Heptanoate => AMP + Heptanoyl-COA + Diphosphate in the cytosol. fatty acid CoA ligase heptanoate (EC 6.2.1.3), encoded by PP_4549 or PP_4550.
- ATP [cytosol] + CoA [cytosol] + H+ [compartment p] + Nonanoate [compartment p] => AMP [cytosol] + H+ [cytosol] + Nonanoyl CoA [cytosol] + Diphosphate [cytosol]. fatty acid CoA ligase nonanoic acid transport via vectoral Co A coupling (EC 6.2.1.3), encoded by PP_2213 or PP_4549 or PP_4550.
- FAD + Nonanoyl CoA <=> FADH2 + Nona 2 enoyl CoA in the cytosol. acyl CoA dehydrogenase nonanoyl CoA (EC 1.3.99.2), encoded by PP_1893.
- H2O + Nona 2 enoyl CoA <=> 3 Hydroxynonanoyl CoA in the cytosol. 3 hydroxyacyl CoA dehydratase 3 hydroxynonanoyl CoA (EC 4.2.1.17), encoded by PP_2217 or PP_2136.
- 3 Hydroxynonanoyl CoA + NAD+ => 3 Oxononanoyl CoA + H+ + NADH in the cytosol. 3 hydroxyacyl CoA dehydrogenase 3 oxononaryl CoA (EC 1.1.1.35), encoded by PP_2136 or PP_2214.
- 3 Oxononanoyl CoA + CoA => Acetyl-CoA + Heptanoyl-COA in the cytosol. acetyl CoA C acyltransferase 3 oxononaryl CoA (EC 2.3.1.16), encoded by PP_2137 or PP_2215.
- H2O + Nonanoyl CoA => CoA + H+ + Nonanoate in the cytosol. fatty acid CoA thioesterase nonanoate, encoded by PP_4762.
- ATP + CoA + Nonanoate => AMP + Nonanoyl CoA + Diphosphate in the cytosol. fatty acid CoA ligase nonanoic acid (EC 6.2.1.3), encoded by PP_4549 or PP_4550.
- ATP [cytosol] + CoA [cytosol] + H+ [compartment p] + 10 Phenyldecanoic acid [compartment p] => AMP [cytosol] + H+ [cytosol] + Phenyl Decanoyl CoA Phe C100CoA [cytosol] + Diphosphate [cytosol]. fatty acid CoA ligase Phenyl decanoate transport via vectoral Co A coupling (EC 6.2.1.3), encoded by PP_4549 or PP_4550 or PP_2213.
- FAD + Phenyl Decanoyl CoA Phe C100CoA <=> FADH2 + Phenyl deca 2 enoyl CoA in the cytosol. acyl CoA dehydrogenase Phenyldecanoyl CoA (EC 1.3.99.2), encoded by PP_1893 or PP_0368.
- H2O + Phenyl deca 2 enoyl CoA <=> 3 Hydroxyphenyldecanoyl CoA in the cytosol. 3 hydroxyacyl CoA dehydratase 3 hydroxyphenyldecanoyl CoA (EC 4.2.1.17), encoded by PP_2136 or PP_2217.
- 3 Hydroxyphenyldecanoyl CoA + NAD+ => 3 Oxophenyldecanoyl CoA + H+ + NADH in the cytosol. 3 hydroxyacyl CoA dehydrogenase 3 oxophenydecanoyl CoA (EC 1.1.1.35), encoded by PP_2136.
- 3 Oxophenyldecanoyl CoA + CoA => Acetyl-CoA + Phenyl Octanoyl CoA Phe C80CoA in the cytosol. acetyl CoA C acyltransferase 3 oxophenyldecanoyl CoA (EC 2.3.1.16), encoded by PP_2137.
- FAD + Phenyl Octanoyl CoA Phe C80CoA <=> FADH2 + Phenyl octa 2 enoyl CoA in the cytosol. acyl CoA dehydrogenase Phenyloctanoyl CoA (EC 1.3.99.2), encoded by PP_1893 or PP_0368.
- H2O + Phenyl octa 2 enoyl CoA <=> 3 Hydroxyphenyloctanoyl CoA in the cytosol. 3 hydroxyacyl CoA dehydratase 3 hydroxyphenyloctanoyl CoA (EC 4.2.1.17), encoded by PP_2217 or PP_2136.
- 3 Hydroxyphenyloctanoyl CoA + NAD+ => 3 Oxophenyloctanoyl CoA + H+ + NADH in the cytosol. 3 hydroxyacyl CoA dehydrogenase 3 oxophenyoctanoyl CoA (EC 1.1.1.35), encoded by PP_2136.
- 3 Oxophenyloctanoyl CoA + CoA => Acetyl-CoA + Phenyl Hexanoyl CoA Phe C160CoA in the cytosol. acetyl CoA C acyltransferase 3 oxophenyloctanoyl CoA (EC 2.3.1.16), encoded by PP_2137.
- FAD + Phenyl Hexanoyl CoA Phe C160CoA <=> FADH2 + Phenyl hexa 2 enoyl CoA in the cytosol. acyl CoA dehydrogenase Phenylhexanoyl CoA (EC 1.3.99.2), encoded by PP_1893 or PP_0368.
- H2O + Phenyl hexa 2 enoyl CoA <=> 3 Hydroxyphenylhexanoyl CoA in the cytosol. 3 hydroxyacyl CoA dehydratase 3 hydroxyphenylhexanoyl CoA (EC 4.2.1.17), encoded by PP_2217 or PP_2136.
- 3 Hydroxyphenylhexanoyl CoA + NAD+ => 3 Oxophenylhexanoyl CoA + H+ + NADH in the cytosol. 3 hydroxyacyl CoA dehydrogenase 3 oxophenyhexanoyl CoA (EC 1.1.1.35), encoded by PP_2136.
- 3 Oxophenylhexanoyl CoA + CoA => Acetyl-CoA + 4 Phenyl butyryl CoA Phe C4CoA in the cytosol. acetyl CoA C acyltransferase 3 oxophenylhexanoyl CoA (EC 2.3.1.16), encoded by PP_2137.
- FAD + 4 Phenyl butyryl CoA Phe C4CoA <=> FADH2 + 4 Phenyl but 2 enoyl CoA in the cytosol. acyl CoA dehydrogenase Phenylbutyryl CoA (EC 1.3.99.2), encoded by PP_1893 or PP_0368.
- H2O + 4 Phenyl but 2 enoyl CoA <=> 3 Hydroxyphenylbutanoyl CoA in the cytosol. 3 hydroxyacyl CoA dehydratase 3 hydroxyphenylbutyryl CoA (EC 4.2.1.17), encoded by PP_2217 or PP_2136.
- 3 Hydroxyphenylbutanoyl CoA + NAD+ => 3 Oxophenylbutanoyl CoA + H+ + NADH in the cytosol. 3 hydroxyacyl CoA dehydrogenase 3 oxophenybutyryl CoA (EC 1.1.1.35), encoded by PP_2136.
- 3 Oxophenylbutanoyl CoA + CoA => Acetyl-CoA + Phenylacetyl-CoA in the cytosol. acetyl CoA C acyltransferase 3 oxophenylbutyryl CoA (EC 2.3.1.16), encoded by PP_2137.
- ATP [cytosol] + CoA [cytosol] + H+ [compartment p] + 5 phenylvaleric acid [compartment p] => AMP [cytosol] + H+ [cytosol] + Diphosphate [cytosol] + Phenyl Pentanoyl CoA Phe C50CoA [cytosol]. fatty acid CoA ligase Phenyl pentanoate transport via vectoral Co A coupling (EC 6.2.1.3), encoded by PP_4549 or PP_4550 or PP_2213.
- FAD + Phenyl Pentanoyl CoA Phe C50CoA <=> FADH2 + Phenyl pent 2 enoyl CoA in the cytosol. acyl CoA dehydrogenase Phenylpentanoyl CoA (EC 1.3.99.2), encoded by PP_1893 or PP_0368.
- H2O + Phenyl pent 2 enoyl CoA <=> 3 Hydroxyphenylpentanoyl CoA in the cytosol. 3 hydroxyacyl CoA dehydratase 3 hydroxyphenylpentanoyl CoA (EC 4.2.1.17), encoded by PP_2136 or PP_2217.
- 3 Hydroxyphenylpentanoyl CoA + NAD+ => 3 Oxophenylpentanoyl CoA + H+ + NADH in the cytosol. 3 hydroxyacyl CoA dehydrogenase 3 oxophenypentanoyl CoA (EC 1.1.1.35), encoded by PP_2136.
- 3 Oxophenylpentanoyl CoA + CoA => Acetyl-CoA + 3 Phenyl propionyl CoA Phe C30 CoA in the cytosol. acetyl CoA C acyltransferase 3 oxophenylpentaoyl CoA (EC 2.3.1.16), encoded by PP_2137.
- FAD + 3 Phenyl propionyl CoA Phe C30 CoA <=> Cinnamoyl CoA + FADH2 in the cytosol. acyl CoA dehydrogenase Phenylpropionyl CoA (EC 1.3.99.2), encoded by PP_1893 or PP_0368.
- Cinnamoyl CoA + H2O => Trans-Cinnamate + CoA + H+ in the cytosol. Cinnamoyl CoA Hydrolase, no gene assigned.
- ATP [cytosol] + CoA [cytosol] + H+ [compartment p] + 6 Phenylhexanoic acid [compartment p] => AMP [cytosol] + H+ [cytosol] + Phenyl Hexanoyl CoA Phe C160CoA [cytosol] + Diphosphate [cytosol]. fatty acid CoA ligase Phenyl hexanoate transport via vectoral Co A coupling (EC 6.2.1.3), encoded by PP_4549 or PP_4550 or PP_2213.
- ATP [cytosol] + CoA [cytosol] + H+ [compartment p] + 7 Phenylheptanoic acid [compartment p] => AMP [cytosol] + H+ [cytosol] + Phenyl Heptanoyl CoA Phe C70CoA [cytosol] + Diphosphate [cytosol]. fatty acid CoA ligase Phenyl heptanoate transport via vectoral Co A coupling (EC 6.2.1.3), encoded by PP_4549 or PP_4550 or PP_2213.
- FAD + Phenyl Heptanoyl CoA Phe C70CoA <=> FADH2 + Phenyl hepta 2 enoyl CoA in the cytosol. acyl CoA dehydrogenase Phenylheptanoyl CoA (EC 1.3.99.2), encoded by PP_1893 or PP_0368.
- H2O + Phenyl hepta 2 enoyl CoA <=> 3 Hydroxyphenylheptanoyl CoA in the cytosol. 3 hydroxyacyl CoA dehydratase 3 hydroxyphenylheptanoyl CoA (EC 4.2.1.17), encoded by PP_2136 or PP_2217.
- 3 Hydroxyphenylheptanoyl CoA + NAD+ => 3 Oxophenylheptanoyl CoA + H+ + NADH in the cytosol. 3 hydroxyacyl CoA dehydrogenase 3 oxophenyheptanoyl CoA (EC 1.1.1.35), encoded by PP_2136.
- 3 Oxophenylheptanoyl CoA + CoA => Acetyl-CoA + Phenyl Pentanoyl CoA Phe C50CoA in the cytosol. acetyl CoA C acyltransferase 3 oxophenylheptanoyl CoA (EC 2.3.1.16), encoded by PP_2137.
- ATP [cytosol] + CoA [cytosol] + H+ [compartment p] + 8 Phenyloctanoic acid [compartment p] => AMP [cytosol] + H+ [cytosol] + Phenyl Octanoyl CoA Phe C80CoA [cytosol] + Diphosphate [cytosol]. fatty acid CoA ligase Phenyl octanoate transport via vectoral Co A coupling (EC 6.2.1.3), encoded by PP_4549 or PP_4550 or PP_2213.
- ATP [cytosol] + CoA [cytosol] + H+ [compartment p] + 9 Phenylnonanoic acid [compartment p] => AMP [cytosol] + H+ [cytosol] + Phenyl nonanoyl CoA Phe C90CoA [cytosol] + Diphosphate [cytosol]. fatty acid CoA ligase Phenyl nonanoate transport via vectoral Co A coupling (EC 6.2.1.3), encoded by PP_4549 or PP_4550 or PP_2213.
- FAD + Phenyl nonanoyl CoA Phe C90CoA <=> FADH2 + Phenyl nona 2 enoyl CoA in the cytosol. acyl CoA dehydrogenase Phenylnonanoyl CoA (EC 1.3.99.2), encoded by PP_1893 or PP_0368.
- H2O + Phenyl nona 2 enoyl CoA <=> 3 Hydroxyphenylnonanoyl CoA in the cytosol. 3 hydroxyacyl CoA dehydratase 3 hydroxyphenylnonanoyl CoA (EC 4.2.1.17), encoded by PP_2217 or PP_2136.
- 3 Hydroxyphenylnonanoyl CoA + NAD+ => 3 Oxophenylnonanoyl CoA + H+ + NADH in the cytosol. 3 hydroxyacyl CoA dehydrogenase 3 oxophenynonanoyl CoA (EC 1.1.1.35), encoded by PP_2136.
- 3 Oxophenylnonanoyl CoA + CoA => Acetyl-CoA + Phenyl Heptanoyl CoA Phe C70CoA in the cytosol. acetyl CoA C acyltransferase 3 oxophenylnonanoyl CoA (EC 2.3.1.16), encoded by PP_2137.
- 6 acetylthiohexanoic acid [compartment p] + ATP [cytosol] + CoA [cytosol] + H+ [compartment p] => 6 Acetylthiohexanoyl CoA [cytosol] + AMP [cytosol] + H+ [cytosol] + Diphosphate [cytosol]. fatty acid CoA ligase 6 acetylthiohexanoate transport via vectoral Co A coupling (EC 6.2.1.3), encoded by PP_4549 or PP_4550 or PP_2213.
- 6 Acetylthiohexanoyl CoA + FAD <=> 6 acetylthiohex 2 enoyl CoA + FADH2 in the cytosol. acyl CoA dehydrogenase 6 acetylthiohexanoyl CoA (EC 1.3.99.2), encoded by PP_1893.
- 6 acetylthiohex 2 enoyl CoA + H2O <=> 3 Hydroxy 6 acetylthiohexanoyl CoA in the cytosol. 3 hydroxyacyl CoA dehydratase 3 hydroxy 6 acetylthiohexanoyl CoA (EC 4.2.1.17), encoded by PP_2217 or PP_2136.
- 3 Hydroxy 6 acetylthiohexanoyl CoA + NAD+ => 3 Oxo 6 acetylthiohexanoyl CoA + H+ + NADH in the cytosol. 3 hydroxyacyl CoA dehydrogenase 3 oxo 6acetylthiohexanoyl CoA (EC 1.1.1.35), encoded by PP_2136 or PP_2214.
- 3 Oxo 6 acetylthiohexanoyl CoA + CoA => 4 Acetylthiobutanoyl CoA + Acetyl-CoA in the cytosol. acetyl CoA C acyltransferase 3 oxo 6 acetylthiohexanoyl CoA (EC 2.3.1.16), encoded by PP_2215 or PP_2137.
- 4 Acetylthiobutanoyl CoA + FAD <=> 4 acetylthiobut 2 enoyl CoA + FADH2 in the cytosol. acyl CoA dehydrogenase 4 acetylthiobutanoyl CoA (EC 1.3.99.2), encoded by PP_1893.
- 4 acetylthiobut 2 enoyl CoA + H2O <=> 3 Hydroxy 4 acetylthiobutanyl CoA in the cytosol. 3 hydroxyacyl CoA dehydratase 3 hydroxy 4 acetylthiobutanoyl CoA (EC 4.2.1.17), encoded by PP_2136 or PP_2217.
- 3 hydroxy 11Z octadecenyl CoA + NAD+ => 3 oxo 11Z octadecenyl CoA + H+ + NADH in the cytosol. 3 hydroxyacyl CoA dehydrogenase 3 oxo 11Z octadecenyl CoA (EC 1.1.1.35), encoded by PP_2214 or PP_2136.
- 3 oxo 11Z octadecenyl CoA + CoA => Acetyl-CoA + Hexadecenoyl-CoA (n-C16:1CoA) in the cytosol. acetyl CoA C acyltransferase cis hexadec 9 enoyl CoA (EC 2.3.1.16), encoded by PP_2137 or PP_2215.
- S 3 hydroxy 9Z hexadecenyl CoA + NAD+ => 3 oxo 9Z hexadecenyl CoA + H+ + NADH in the cytosol. 3 hydroxyacyl CoA dehydrogenase 3 oxo 9Z hexadecenyl CoA (EC 1.1.1.35), encoded by PP_2214 or PP_2136.
- 3 oxo 9Z hexadecenyl CoA + CoA => Acetyl-CoA + Tetradecenoyl-CoA (n-C14:1CoA) in the cytosol. acetyl CoA C acyltransferase cis tetradec 7 enoyl CoA (EC 2.3.1.16), encoded by PP_2137 or PP_2215.
- S 3 hydroxy 7Z tetradecenyl CoA + NAD+ => 3 oxo 7Z tetradecenyl CoA + H+ + NADH in the cytosol. 3 hydroxyacyl CoA dehydrogenase 3 oxo 7Z tetradecenyl CoA (EC 1.1.1.35), encoded by PP_2214 or PP_2136.
- 3 oxo 7Z tetradecenyl CoA + CoA => Acetyl-CoA + Cis dodedec 5 enoyl CoA in the cytosol. acetyl CoA C acyltransferase cis dodedec 5 enoyl CoA C121d5 (EC 2.3.1.16), encoded by PP_2137 or PP_2215.
- S 3 hydroxy 5Z dodedecenyl CoA + NAD+ => 3 oxo 5Z dodedecenyl CoA + H+ + NADH in the cytosol. 3 hydroxyacyl CoA dehydrogenase 3 oxo 5Z dodedecenyl CoA (EC 1.1.1.35), encoded by PP_2214 or PP_2136.
- 3 oxo 5Z dodedecenyl CoA + CoA => Acetyl-CoA + 1-decanoyl-CoA in the cytosol. acetyl CoA C acyltransferase cis dec 3 enoyl CoA C101d3 (EC 2.3.1.16), encoded by PP_2215 or PP_2137.
- 1-decanoyl-CoA => Trans-Dec-2-enoyl-CoA in the cytosol. decenyl coa cis trans isomerization cis dec 3 enoyl CoA (EC 5.3.3.8), encoded by PP_2136.
- S 3 hydroxy 9Z octadecenyl CoA + NAD+ => 3 oxo 9Z octadecenyl CoA + H+ + NADH in the cytosol. 3 hydroxyacyl CoA dehydrogenase 3 oxo 9Z octadecenyl CoA (EC 1.1.1.35), encoded by PP_2214 or PP_2136.
- 3 oxo 9Z octadecenyl CoA + CoA => Acetyl-CoA + Cis hexadec 7 enoyl CoA in the cytosol. acetyl CoA C acyltransferase cis hexadec 7 enoyl CoA (EC 2.3.1.16), encoded by PP_2137 or PP_2215.
- S 3 hydroxy 7Z hexadecenyl CoA + NAD+ => 3 oxo 7Z hexadecenyl CoA + H+ + NADH in the cytosol. 3 hydroxyacyl CoA dehydrogenase 3 oxo 7Z hexadecenyl CoA (EC 1.1.1.35), encoded by PP_2214 or PP_2136.
- 3 oxo 7Z hexadecenyl CoA + CoA => Acetyl-CoA + Cis tetradec 5 enoyl CoATetradecenoyl CoA n C141d5CoA in the cytosol. acetyl CoA C acyltransferase cis tetradec 5 enoyl CoA (EC 2.3.1.16), encoded by PP_2137 or PP_2215.
- 3-hydroxy-(5Z)-dodecenoyl-CoA + NAD+ => 3 oxo 5Z tetradecenyl CoA + H+ + NADH in the cytosol. 3 hydroxyacyl CoA dehydrogenase 3 oxo 5Z tetradecenyl CoA (EC 1.1.1.35), encoded by PP_2214 or PP_2136.
- 3 oxo 5Z tetradecenyl CoA + CoA => Acetyl-CoA + Cis dodedec 3 enoyl CoAdodedecenoyl CoA n C121d3CoA in the cytosol. acetyl CoA C acyltransferase cis dodedec 3 enoyl CoA C121d3 (EC 2.3.1.16), encoded by PP_2137 or PP_2215.
- Cis dodedec 3 enoyl CoAdodedecenoyl CoA n C121d3CoA => Trans-Dodec-2-enoyl-CoA in the cytosol. dodecenyl coa cis trans isomerization cis dodec 3 enoyl CoA (EC 5.3.3.8), encoded by PP_2136.
- S 3 hydroxy 6Z octadecenyl CoA + NAD+ => 3 oxo 6Z octadecenyl CoA + H+ + NADH in the cytosol. 3 hydroxyacyl CoA dehydrogenase 3 oxo 6Z octadecenyl CoA (EC 1.1.1.35), encoded by PP_2214 or PP_2136.
- 3 oxo 6Z octadecenyl CoA + CoA => Acetyl-CoA + Cis hexadec 4 enoyl CoA in the cytosol. acetyl CoA C acyltransferase cis hexadec 4 enoyl CoA (EC 2.3.1.16), encoded by PP_2137 or PP_2215.
- S 3 hydroxy 4Z hexadecenyl CoA + NAD+ => 3 oxo 4Z hexadecenyl CoA + H+ + NADH in the cytosol. 3 hydroxyacyl CoA dehydrogenase 3 oxo 4Z hexadecenyl CoA (EC 1.1.1.35), encoded by PP_2214 or PP_2136.
- 3 oxo 4Z hexadecenyl CoA + CoA => Acetyl-CoA + Cis tetradec 2 enoyl CoATetradecenoyl CoA n C141 2Z CoA in the cytosol. acetyl CoA C acyltransferase cis tetradec 2 enoyl CoA (EC 2.3.1.16), encoded by PP_2137 or PP_2215.
- Cis tetradec 2 enoyl CoATetradecenoyl CoA n C141 2Z CoA <=> Trans-Tetradec-2-enoyl-CoA in the cytosol. cis trans enoyl CoA isomerase cis tetradec 2 enoyl CoA, no gene assigned.
- S 3 hydroxy 9Z 12Z octadecedienyl CoA + NAD+ => 3 oxo 9Z 12Z octadec dienyl CoA + H+ + NADH in the cytosol. 3 hydroxyacyl CoA dehydrogenase 3 oxo 9Z 12Z octadec dienyl CoA (EC 1.1.1.35), encoded by PP_2214 or PP_2136.
- 3 oxo 9Z 12Z octadec dienyl CoA + CoA => Acetyl-CoA + Cis cis hexadec 7 10 dienoyl CoA in the cytosol. acetyl CoA C acyltransferase cis cis hexadec 7 10 dienoyl CoA (EC 2.3.1.16), encoded by PP_2137 or PP_2215.
- 3-hydroxy-(7Z,10Z)-hexadecadienoyl-CoA + NAD+ => 3-oxo-(7Z,10Z)-hexadecadienoyl-CoA + H+ + NADH in the cytosol. 3 hydroxyacyl CoA dehydrogenase 3 oxo 7Z 10Z hexadec dienyl CoA (EC 1.1.1.35), encoded by PP_2214 or PP_2136.
- 3-oxo-(7Z,10Z)-hexadecadienoyl-CoA + CoA => Acetyl-CoA + Cis cis tetradec 5 8 dienoyl CoA in the cytosol. acetyl CoA C acyltransferase cis cis tetradec 5 8 dienoyl CoA (EC 2.3.1.16), encoded by PP_2137 or PP_2215.
- S 3 hydroxy 5Z 8Z tetradecedienyl CoA + NAD+ => 3 oxo 5Z 8Z tetradec dienyl CoA + H+ + NADH in the cytosol. 3 hydroxyacyl CoA dehydrogenase 3 oxo 5Z 8Z tetradec dienyl CoA (EC 1.1.1.35), encoded by PP_2214 or PP_2136.
- 3 oxo 5Z 8Z tetradec dienyl CoA + CoA => Acetyl-CoA + Cis cis dodedec 3 6 dienoyl CoA in the cytosol. acetyl CoA C acyltransferase cis cis dodedec 3 6 dienoyl CoA (EC 2.3.1.16), encoded by PP_2137 or PP_2215.
- Cis cis dodedec 3 6 dienoyl CoA => Trans cis dodedec 2 6 dienoyl CoA in the cytosol. cis trans isomerization cis trans isomerization 3Z 6Z dodec dienoyl CoA (EC 5.3.3.8), encoded by PP_2136.
- S 3 hydroxy 6Z dodedecenyl CoA + NAD+ => 3 oxo 6Z dodedecenyl CoA + H+ + NADH in the cytosol. 3 hydroxyacyl CoA dehydrogenase 3 oxo 6Z dodedecenyl CoA (EC 1.1.1.35), encoded by PP_2214 or PP_2136.
- 3 oxo 6Z dodedecenyl CoA + CoA => Acetyl-CoA + 4 cis decenoyl CoA in the cytosol. acetyl CoA C acyltransferase 4 cis decenoyl CoA (EC 2.3.1.16), encoded by PP_2137 or PP_2215.
- 3 Hydroxy 4Z decenoyl CoA + NAD+ => 3 oxo 4Z decenoyl CoA + H+ + NADH in the cytosol. 3 hydroxyacyl CoA dehydrogenase 3 oxo 4Z decenyl CoA (EC 1.1.1.35), encoded by PP_2214 or PP_2136.
- H2O + Triacylglycerol hexadecanoate => 1,2-Diacyl-sn-glycerol (dihexadecanoyl, n-C16:0) + H+ + Hexadecanoate (n-C16:0) in the extracellular space. triacylglycerol lipase extracellular hexadecanoate (EC 3.1.1.23), encoded by PP_4854.
- 1,2-Diacyl-sn-glycerol (dihexadecanoyl, n-C16:0) + H2O => 1 Acyl sn glycerol hexadecanoate + H+ + Hexadecanoate (n-C16:0) in the extracellular space. Diacyl sn glycerol lipase extracellular hexadecanoate (EC 3.1.1.3), encoded by PP_4854.
- 1 Acyl sn glycerol hexadecanoate + H2O => Glycerol + H+ + Hexadecanoate (n-C16:0) in the extracellular space. acylglycerol lipase extracellular hexadecanoate (EC 3.1.1.23), encoded by PP_4854.
- H2O + Triacylglycerol octadecanoate => 1,2-Diacyl-sn-glycerol (dioctadecanoyl, n-C18:0) + H+ + Octadecanoate (n-C18:0) in the extracellular space. triacylglycerol lipase extracellular octadecanoate (EC 3.1.1.23), encoded by PP_4854.
- 1,2-Diacyl-sn-glycerol (dioctadecanoyl, n-C18:0) + H2O => 1 Acyl sn glycerol octadecanoate + H+ + Octadecanoate (n-C18:0) in the extracellular space. Diacyl sn glycerol lipase extracellular octadecanoate (EC 3.1.1.3), encoded by PP_4854.
- 1 Acyl sn glycerol octadecanoate + H2O => Glycerol + H+ + Octadecanoate (n-C18:0) in the extracellular space. acylglycerol lipase extracellular octadecanoate (EC 3.1.1.23), encoded by PP_4854.
- H2O + Triacylglycerol nC181d9 => 1 2 Diacyl sn glycerol nC181d9 + H+ + Octadecenoate (n-C18:1) in the extracellular space. triacylglycerol lipase extracellular nC181d9 (EC 3.1.1.23), encoded by PP_4854.
- 1 2 Diacyl sn glycerol nC181d9 + H2O => 1 Acyl sn glycerol nC181d9 + H+ + Octadecenoate (n-C18:1) in the extracellular space. Diacyl sn glycerol lipase extracellular nC181d9 (EC 3.1.1.3), encoded by PP_4854.
- 1 Acyl sn glycerol nC181d9 + H2O => Glycerol + H+ + Octadecenoate (n-C18:1) in the extracellular space. acylglycerol lipase extracellular nC181d9 (EC 3.1.1.23), encoded by PP_4854.
- H2O + Triacylglycerol nC182d9d12 => 1 2 Diacyl sn glycerol nC182d9d12 + H+ + Linoleic acid (all cis C18:2) n-6 in the extracellular space. triacylglycerol lipase extracellular nC181d9d12 (EC 3.1.1.23), encoded by PP_4854.
- 1 2 Diacyl sn glycerol nC182d9d12 + H2O => 1 Acyl sn glycerol nC182d9d12 + H+ + Linoleic acid (all cis C18:2) n-6 in the extracellular space. Diacyl sn glycerol lipase extracellular nC181d9d12 (EC 3.1.1.3), encoded by PP_4854.
- 1 Acyl sn glycerol nC182d9d12 + H2O => Glycerol + H+ + Linoleic acid (all cis C18:2) n-6 in the extracellular space. acylglycerol lipase extracellular nC181d9d12 (EC 3.1.1.23), encoded by PP_4854.
- 3-Hydroxypentoyl-CoA + NADP+ => 3 Oxopentanoyl CoA + H+ + NADPH in the cytosol. 3R_3_Hydroxypentanoyl_CoA reductase, encoded by PP_2136.
- 3 Oxopentanoyl CoA + CoA => Acetyl-CoA + Propanoyl-CoA in the cytosol. 3_Oxopentanoyl_CoA thiolase, encoded by PP_2137.

Genes: PP_2136, PP_2008, PP_1893, PP_0368, PP_4854, PP_2217, PP_4762, PP_4549, PP_4550, 31800_02050, 31800_02097, 31800_02128, 31800_02597, 31800_02858, 31800_03551, PP_2213, PP_2214, PP_2137, PP_2215